Terpenoid backbone biosynthesis in Salinispora arenicola (strain CNS-205)
Subsystem of Path2Models BMID000000140763, a genome-scale metabolic model of Salinispora arenicola (strain CNS-205). It holds 21 reactions and 38 genes.
The model assigns no subsystems; reactions are grouped by the KEGG pathway of their KEGG reaction, so a group may be only a fragment of its pathway. Arrows are two-way because the pipeline did not curate directions.

- CoA + acetoacetyl-CoA(4-) <=> 2 acetyl-CoA(4-) in the intracellular. Acetyl-CoA:acetyl-CoA C-acetyltransferase (EC 2.3.1.16, 2.3.1.9), encoded by Sare_0148 or Sare_0851 or Sare_1316 or Sare_2807 or Sare_2812 or Sare_2841 or Sare_3991.
- H(+) + pyruvate + D-glyceraldehyde 3-phosphate <=> CO(2) + 1-deoxy-D-xylulose 5-phosphate(2-) in the intracellular. 1-Deoxy-D-xylulose-5-phosphate pyruvate-lyase (carboxylating) (EC 2.2.1.7), encoded by Sare_1454 or MetaCyc_GH66_1477_MONOMER.
- H(+) + NADPH + 1-deoxy-D-xylulose 5-phosphate(2-) <=> 2-C-methyl-D-erythritol 4-phosphate(2-) + NADP(+) in the intracellular. 1-Deoxy-D-xylulose-5-phosphate isomeroreductase (EC 1.1.1.267), encoded by Sare_1302 or MetaCyc_GH66_1325_MONOMER.
- H(+) + diphosphate(3-) + 4-CDP-2-C-methyl-D-erythritol(2-) <=> H(+) + 2-C-methyl-D-erythritol 4-phosphate(2-) + CTP(3-) in the intracellular. CTP: 2-C-Methyl-D-erythritol 4-phosphate cytidylyltransferase (EC 2.7.7.60), encoded by Sare_4691 or MetaCyc_GH66_1707_MONOMER or MetaCyc_GH66_4747_MONOMER.
- Dimethylallyl diphosphate + H2O + NADP(+) <=> H(+) + NADPH + 1-hydroxy-2-methyl-2-(E)-butenyl 4-diphosphate in the intracellular. dimethyallyl diphosphate:NADP+ oxidoreductase (EC 1.17.1.2), encoded by Sare_0824 or MetaCyc_GH66_837_MONOMER.
- H(+) + 2-C-methyl-D-erythritol 2,4-cyclic diphosphate(2-) + 2 reduced ferredoxin <=> 2 oxidized ferredoxin + H2O + 1-hydroxy-2-methyl-2-(E)-butenyl 4-diphosphate in the intracellular. (E)-4-hydroxy-3-methylbut-2-en-1-yl-diphosphate:oxidized ferredoxin oxidoreductase (hydrating) (EC 1.17.7.1), encoded by Sare_1304 or MetaCyc_GH66_1327_MONOMER.
- Dimethylallyl diphosphate + H2O + NAD(+) <=> H(+) + NADH(2-) + 1-hydroxy-2-methyl-2-(E)-butenyl 4-diphosphate in the intracellular. R08210 (EC 1.17.1.2), encoded by Sare_0824.
- H2O + NADP(+) + Isopentenyl diphosphate <=> H(+) + NADPH + 1-hydroxy-2-methyl-2-(E)-butenyl 4-diphosphate in the intracellular. isopentenyl-diphosphate:NAD(P)+ oxidoreductase (EC 1.17.1.2), encoded by Sare_0824 or MetaCyc_GH66_837_MONOMER.
- H2O + NAD(+) + Isopentenyl diphosphate <=> H(+) + NADH(2-) + 1-hydroxy-2-methyl-2-(E)-butenyl 4-diphosphate in the intracellular. isopentenyl-diphosphate:NAD+ oxidoreductase (EC 1.17.1.2), encoded by Sare_0824.
- H(+) + (2E,6E)-farnesal + NADPH <=> (2E,6E)-farnesol + NADP(+) in the intracellular. 2-trans,6-trans-farnesol:NADP+ 1-oxidoreductase (EC 1.1.1.216), no gene assigned.
- H(+) + Geranylgeranyl diphosphate + 3 NADPH <=> 3 NADP(+) + Phytyl diphosphate in the intracellular. geranylgeranyl reductase (EC 1.3.1.83), encoded by MetaCyc_GH66_821_MONOMER or MetaCyc_GH66_2569_MONOMER or MetaCyc_GH66_4518_MONOMER.
- H(+) + 4-CDP-2-C-methyl-D-erythritol 2-phosphate + ADP <=> 4-CDP-2-C-methyl-D-erythritol(2-) + ATP in the intracellular. ATP:4-(Cytidine 5'-diphospho)-2-C-methyl-D-erythritol 2-phosphotransferase (EC 2.7.1.148), encoded by Sare_0727 or MetaCyc_GH66_739_MONOMER.
- 4-CDP-2-C-methyl-D-erythritol 2-phosphate <=> 2-C-methyl-D-erythritol 2,4-cyclic diphosphate(2-) + CMP in the intracellular. 2-Phospho-4-(cytidine 5'-diphospho)-2-C-methyl-D-erythritol CMP-lyase (cyclizing) (EC 4.6.1.12), encoded by Sare_4690 or MetaCyc_GH66_4746_MONOMER.
- Dimethylallyl diphosphate <=> Isopentenyl diphosphate in the intracellular. Isopentenyl-diphosphate delta3-delta2-isomerase (EC 5.3.3.2), encoded by Sare_4564 or Sare_4928 or MetaCyc_GH66_4620_MONOMER or MetaCyc_GH66_4988_MONOMER.
- Dimethylallyl diphosphate + Isopentenyl diphosphate <=> Geranyl diphosphate + diphosphate(3-) in the intracellular. GPPSYN-RXN (EC 2.5.1.1, 2.5.1.10, 2.5.1.29), encoded by Sare_3478 or Sare_4930 or MetaCyc_GH66_4567_MONOMER.
- 3 H(+) + Geranyl diphosphate + Isopentenyl diphosphate <=> diphosphate(3-) + (2Z,6E)-Farnesyl diphosphate in the intracellular. Z-farnesyl diphosphate synthase (EC 2.5.1.68), encoded by Sare_0809.
- Geranyl diphosphate + Isopentenyl diphosphate <=> diphosphate(3-) + Farnesyl diphosphate in the intracellular. Geranyl-diphosphate:isopentenyl-diphosphate geranyltrans-transferase (EC 2.5.1.1, 2.5.1.10, 2.5.1.29), encoded by Sare_3478 or Sare_4930 or MetaCyc_GH66_4567_MONOMER.
- Farnesyl diphosphate + 8 Isopentenyl diphosphate <=> 8 diphosphate(3-) + Undecaprenyl diphosphate in the intracellular. (2E,6E)-farnesyl-diphosphate:isopentenyl-diphosphate cistransferase (adding 8 isopentenyl units) (EC 2.5.1.31), encoded by Sare_3825 or MetaCyc_GH66_822_MONOMER or MetaCyc_GH66_3866_MONOMER.
- Farnesyl diphosphate + Isopentenyl diphosphate <=> diphosphate(3-) + Geranylgeranyl diphosphate in the intracellular. trans,trans-Farnesyl-diphosphate:isopentenyl-diphosphate farnesyltranstransferase (EC 2.5.1.29), encoded by Sare_3478 or Sare_4930.
- Farnesyl diphosphate + 4 Isopentenyl diphosphate <=> 4 diphosphate(3-) + all-trans-Heptaprenyl diphosphate in the intracellular. (2E,6E)-farnesyl-diphosphate:isopentenyl-diphosphate farnesyltranstransferase (adding 4 isopentenyl units) (EC 2.5.1.30), encoded by Sare_4449.
- H2O + S-Farnesyl protein <=> a peptide + Protein C-terminal S-farnesyl-L-cysteine in the intracellular. CAAX protease (EC 3.4.22.-, 3.4.24.84), encoded by Sare_3515.

Genes: Sare_0148, Sare_0851, Sare_1316, Sare_2807, Sare_2812, Sare_2841, Sare_3991, Sare_1454, MetaCyc_GH66_1477_MONOMER, Sare_1302, MetaCyc_GH66_1325_MONOMER, Sare_4691, MetaCyc_GH66_1707_MONOMER, MetaCyc_GH66_4747_MONOMER, Sare_0727, MetaCyc_GH66_739_MONOMER, Sare_4690, MetaCyc_GH66_4746_MONOMER, Sare_1304, MetaCyc_GH66_1327_MONOMER, Sare_0824, MetaCyc_GH66_837_MONOMER, Sare_4564, Sare_4928, MetaCyc_GH66_4620_MONOMER, MetaCyc_GH66_4988_MONOMER, Sare_3478, Sare_4930, MetaCyc_GH66_4567_MONOMER, Sare_0809, Sare_3825, MetaCyc_GH66_822_MONOMER, MetaCyc_GH66_3866_MONOMER, Sare_4449, Sare_3515, MetaCyc_GH66_821_MONOMER, MetaCyc_GH66_2569_MONOMER, MetaCyc_GH66_4518_MONOMER